Caffeine metabolism in Bacillus cereus BAG1O 3
Subsystem of AGORA2 Bacillus cereus BAG1O 3, a genome-scale metabolic model of Bacillus cereus BAG1O 3, version 2.01. It holds 4 reactions and 1 gene.

reaction | equation | compartment | EC | gene rule | PMID
17DMXOR: 1,7-dimethylxanthine:oxygen oxidoreductase | H2O + O2 + Paraxanthine -> 1,7-Dimethyluric acid + Hydrogen peroxide | cytosol | - | WP_000940082.1 | -
1MXOR: 1-methylxanthine:oxygen oxidoreductase | 1-Methylxanthine + H2O + O2 -> 1-Methyluric acid + Hydrogen peroxide | cytosol | - | WP_000940082.1 | -
37DMXOR: 3,7-dimethylxanthine:oxygen oxidoreductase | 3,7-Dimethylxanthine + H2O + O2 -> 3,7-Dimethyluric acid + Hydrogen peroxide | cytosol | - | WP_000940082.1 | -
MXOR: 7-methylxanthine:oxygen oxidoreductase | 7-Methylxanthine + H2O + O2 -> 7-Methyluric acid + Hydrogen peroxide | cytosol | - | WP_000940082.1 | -